One subsystem of SRR9275431.asm1 (Gibbons-Lab/2021_microbiome_course_data), a genome-scale metabolic model of an organism or community that the file does not name: 4 reactions and 3 genes.
The model file names no subsystems; reactions are grouped by the subsystem or pathway that their identifiers have in BiGG, VMH, KEGG or MetaCyc, so a group may be only a fragment of its pathway.

- Cadmium [cytosol] + H+ [periplasm] → Cadmium [extracellular space] + H+ [cytosol]. Cadmium  Cd2  transport out via proton antiport  cytosolexternal, encoded by k141_122_30 and k141_89_82.
- Cadmium [periplasm] + H+ [periplasm] → Cadmium [extracellular space] + H+ [cytosol]. Cadmium  Cd2  transport out via proton antiport  periplasmexternal, encoded by k141_122_30 and k141_89_82.
- H+ [periplasm] + Zinc [cytosol] → H+ [cytosol] + Zinc [extracellular space]. Zinc  Zn2  transport out via proton antiport  cytosolexternal, encoded by (k141_116_6 and k141_122_30) or (k141_122_30 and k141_89_82).
- H+ [periplasm] + Zinc [periplasm] → H+ [cytosol] + Zinc [extracellular space]. Zinc  Zn2  transport out via proton antiport  periplasmexternal, encoded by (k141_116_6 and k141_122_30) or (k141_122_30 and k141_89_82).

Subsystem: Heavy Metal Tolerance